Butanoate metabolism in Staphylococcus aureus M1359
Subsystem of AGORA2 Staphylococcus aureus M1359, a genome-scale metabolic model of Staphylococcus aureus M1359, version 2.01. It holds 5 reactions and 6 genes.

1. acetolactate decarboxylase (ACLDC), EC 4.1.1.5
   (S)-2-Acetolactate + H+ → (R)-Acetoin + CO2  (cytosol)
   Genes: U7W_RS07635 or U7W_RS05720

2. acetoin dehydrogenase complex (ACTNDH), EC 2.3.1.190
   (R)-Acetoin + CoA + NAD+ ⇌ Acetaldehyde + Acetyl-CoA + H+ + NADH  (cytosol)

3. R R butanediol dehydrogenase (BTDD_RR), EC 1.1.1.4
   R R 2 3 Butanediol + NAD+ ⇌ (R)-Acetoin + H+ + NADH  (cytosol)
   Genes: U7W_RS17800 or U7W_RS08755

4. acyl-CoA dehydrogenase (butanoyl-CoA) (ACOAD1), EC 1.3.8.1
   crotonoyl-CoA(4-) + H+ + NADH ⇌ Butanoyl-CoA + NAD+  (cytosol)
   Genes: U7W_RS08995 or U7W_RS06090

5. acyl-CoA dehydrogenase (hexanoyl-CoA) (ACOAD2), EC 1.3.8.1
   H+ + trans-Hex-2-enoyl-CoA + NADH ⇌ Hexanoyl-CoA (n-C6:0CoA) + NAD+  (cytosol)
   Genes: U7W_RS06090 or U7W_RS08995

Genes: U7W_RS07635, U7W_RS05720, U7W_RS08995, U7W_RS06090, U7W_RS17800, U7W_RS08755